One subsystem of Lreu_LR11 (Lactobacillus_reuteri_MM41A_GEM), a genome-scale metabolic model of Limosilactobacillus reuteri: 3 reactions and 6 genes.
The model file names no subsystems; reactions are grouped by the subsystem or pathway that their identifiers have in BiGG, VMH, KEGG or MetaCyc, so a group may be only a fragment of its pathway.

reaction | equation | compartment | EC | gene rule | PMID
Aldose reductase (methylglyoxal) | H+ + Methylglyoxal + Nicotinamide adenine dinucleotide phosphate - reduced → Acetol cytosol + Nicotinamide adenine dinucleotide phosphate | cytosol | 1.1.1.- | (DKZ30_09285 or DKZ30_11185 or b0207_missing or b3001_missing) or DKZ30_03890 | -
Aldose reductase (methylglyoxal) (nadh) | H+ + Methylglyoxal + Nicotinamide adenine dinucleotide - reduced → Acetol cytosol + Nicotinamide adenine dinucleotide | cytosol | - | DKZ30_11855 | -
D-Lactaldehyde:NAD+ 1-oxidoreductase | H+ + Methylglyoxal + Nicotinamide adenine dinucleotide - reduced → D-Lactaldehyde + Nicotinamide adenine dinucleotide | cytosol | 1.1.1.78, 1.1.1.79 | DKZ30_03890 | -

Subsystem: Methylglyoxal Metabolism